A KEGG organism pathway
Organism: Bacillus shivajii (Prokaryotes > Bacteria > Bacilli > Bacillus)
Projected from a reference pathway through KEGG orthologs, so not all of it need apply to this organism.
Only part of this genome's gene assignments is listed here. (part 1 of 2)

Reaction sequence 1
1. Pyruvate <=> (S)-2-Acetolactate. (S)-2-Acetolactate + CO2 <=> 2 Pyruvate (R00226, EC 2.2.1.6). Catalysed by acetolactate synthase I/II/III large subunit: ilvB (LGQ02_20860); acetolactate synthase I/III small subunit: ilvN (LGQ02_20855).
2. (S)-2-Acetolactate <=> 3-Hydroxy-3-methyl-2-oxobutanoic acid (R05071, EC 1.1.1.86). Catalysed by ketol-acid reductoisomerase: ilvC (LGQ02_20850).
3. 3-Hydroxy-3-methyl-2-oxobutanoic acid <=> (R)-2,3-Dihydroxy-3-methylbutanoate. (R)-2,3-Dihydroxy-3-methylbutanoate + NADP+ <=> 3-Hydroxy-3-methyl-2-oxobutanoic acid + NADPH + H+ (R04440, EC 1.1.1.86). Catalysed by ketol-acid reductoisomerase: ilvC.
  Alternative to steps 2-3: (S)-2-Acetolactate => (R)-2,3-Dihydroxy-3-methylbutanoate. (R)-2,3-Dihydroxy-3-methylbutanoate + NADP+ <=> (S)-2-Acetolactate + NADPH + H+ (R04439, EC 1.1.1.86). Catalysed by ketol-acid reductoisomerase: ilvC.
4. (R)-2,3-Dihydroxy-3-methylbutanoate <=> 3-Methyl-2-oxobutanoic acid. (R)-2,3-Dihydroxy-3-methylbutanoate <=> 3-Methyl-2-oxobutanoic acid + H2O (R04441, EC 4.2.1.9). Catalysed by dihydroxy-acid dehydratase: ilvD (LGQ02_09905), ilvD (LGQ02_20865).
5. 3-Methyl-2-oxobutanoic acid <=> L-Valine. L-Valine + 2-Oxoglutarate <=> 3-Methyl-2-oxobutanoic acid + L-Glutamate (R01214, EC 2.6.1.42). Catalysed by branched-chain amino acid aminotransferase: ilvE (LGQ02_20870).
6. New starting compound: 2-Oxobutanoate <=> (S)-2-Aceto-2-hydroxybutanoate. Pyruvate + 2-Oxobutanoate <=> (S)-2-Aceto-2-hydroxybutanoate + CO2 (R08648, EC 2.2.1.6). Catalysed by acetolactate synthase I/II/III large subunit: ilvB; acetolactate synthase I/III small subunit: ilvN.
7. (S)-2-Aceto-2-hydroxybutanoate <=> (R)-3-Hydroxy-3-methyl-2-oxopentanoate (R05069, EC 1.1.1.86). Catalysed by ketol-acid reductoisomerase: ilvC.
8. (R)-3-Hydroxy-3-methyl-2-oxopentanoate <=> (R)-2,3-Dihydroxy-3-methylpentanoate. (R)-2,3-Dihydroxy-3-methylpentanoate + NADP+ <=> (R)-3-Hydroxy-3-methyl-2-oxopentanoate + NADPH + H+ (R05068, EC 1.1.1.86). Catalysed by ketol-acid reductoisomerase: ilvC.
9. (R)-2,3-Dihydroxy-3-methylpentanoate <=> (S)-3-Methyl-2-oxopentanoic acid. (R)-2,3-Dihydroxy-3-methylpentanoate <=> (S)-3-Methyl-2-oxopentanoic acid + H2O (R05070, EC 4.2.1.9). Catalysed by dihydroxy-acid dehydratase: ilvD.
10. (S)-3-Methyl-2-oxopentanoic acid <=> L-Isoleucine. L-Isoleucine + 2-Oxoglutarate <=> (S)-3-Methyl-2-oxopentanoic acid + L-Glutamate (R02199, EC 2.6.1.42). Catalysed by branched-chain amino acid aminotransferase: ilvE.

Reaction sequence 2
1. 5-Phospho-alpha-D-ribose 1-diphosphate <=> 1-(5-Phospho-D-ribosyl)-ATP. 1-(5-Phospho-D-ribosyl)-ATP + Diphosphate <=> ATP + 5-Phospho-alpha-D-ribose 1-diphosphate (R01071, EC 2.4.2.17). Catalysed by ATP phosphoribosyltransferase: hisG (LGQ02_17815).
2. 1-(5-Phospho-D-ribosyl)-ATP <=> Phosphoribosyl-AMP. 1-(5-Phospho-D-ribosyl)-ATP + H2O <=> Phosphoribosyl-AMP + Diphosphate (R04035, EC 3.6.1.31). Catalysed by phosphoribosyl-AMP cyclohydrolase / phosphoribosyl-ATP pyrophosphohydrolase: hisIE (LGQ02_17785).
3. Phosphoribosyl-AMP <=> 5-(5-Phospho-D-ribosylaminoformimino)-1-(5-phosphoribosyl)-imidazole-4-carboxamide. Phosphoribosyl-AMP + H2O <=> 5-(5-Phospho-D-ribosylaminoformimino)-1-(5-phosphoribosyl)-imidazole-4-carboxamide (R04037, EC 3.5.4.19). Catalysed by phosphoribosyl-AMP cyclohydrolase / phosphoribosyl-ATP pyrophosphohydrolase: hisIE.
4. 5-(5-Phospho-D-ribosylaminoformimino)-1-(5-phosphoribosyl)-imidazole-4-carboxamide <=> N-(5'-Phospho-D-1'-ribulosylformimino)-5-amino-1-(5''-phospho-D-ribosyl)-4-imidazolecarboxamide (R04640, EC 5.3.1.16). Catalysed by phosphoribosylformimino-5-aminoimidazole carboxamide ribotide isomerase: hisA (LGQ02_17795).
5. N-(5'-Phospho-D-1'-ribulosylformimino)-5-amino-1-(5''-phospho-D-ribosyl)-4-imidazolecarboxamide <=> D-erythro-1-(Imidazol-4-yl)glycerol 3-phosphate. N-(5'-Phospho-D-1'-ribulosylformimino)-5-amino-1-(5''-phospho-D-ribosyl)-4-imidazolecarboxamide + L-Glutamine <=> D-erythro-1-(Imidazol-4-yl)glycerol 3-phosphate + 1-(5'-Phosphoribosyl)-5-amino-4-imidazolecarboxamide + L-Glutamate (R04558, EC 4.3.2.10). Catalysed by imidazole glycerol-phosphate synthase subunit HisF: hisF (LGQ02_17790); imidazole glycerol-phosphate synthase subunit HisH: hisH (LGQ02_17800).
6. D-erythro-1-(Imidazol-4-yl)glycerol 3-phosphate <=> 3-(Imidazol-4-yl)-2-oxopropyl phosphate. D-erythro-1-(Imidazol-4-yl)glycerol 3-phosphate <=> 3-(Imidazol-4-yl)-2-oxopropyl phosphate + H2O (R03457, EC 4.2.1.19). Catalysed by imidazoleglycerol-phosphate dehydratase: hisB (LGQ02_17805).
7. 3-(Imidazol-4-yl)-2-oxopropyl phosphate <=> L-Histidinol phosphate. L-Histidinol phosphate + 2-Oxoglutarate <=> 3-(Imidazol-4-yl)-2-oxopropyl phosphate + L-Glutamate (R03243, EC 2.6.1.9). Catalysed by histidinol-phosphate aminotransferase: hisC (LGQ02_08590).
8. L-Histidinol phosphate <=> L-Histidinol. L-Histidinol phosphate + H2O <=> L-Histidinol + Orthophosphate (R03013, EC 3.1.3.15). Catalysed by histidinol-phosphatase (PHP family): hisJ (LGQ02_15815).
9. L-Histidinol <=> L-Histidinal. L-Histidinol + NAD+ <=> L-Histidinal + NADH + H+ (R03012, EC 1.1.1.23). Catalysed by histidinol dehydrogenase: hisD (LGQ02_17810).
10. L-Histidinal <=> L-Histidine. L-Histidinal + H2O + NAD+ <=> L-Histidine + NADH + H+ (R01163, EC 1.1.1.23). Catalysed by histidinol dehydrogenase: hisD.

Reaction sequence 3
1. GTP <=> 2,5-Diamino-6-(5-phospho-D-ribosylamino)pyrimidin-4(3H)-one. GTP + 4 H2O <=> Formate + 2,5-Diamino-6-(5-phospho-D-ribosylamino)pyrimidin-4(3H)-one + 2 Orthophosphate (R00425, EC 3.5.4.25). Catalysed by 3,4-dihydroxy 2-butanone 4-phosphate synthase / GTP cyclohydrolase II: LGQ02_08160.
2. 2,5-Diamino-6-(5-phospho-D-ribosylamino)pyrimidin-4(3H)-one <=> 5-Amino-6-(5'-phosphoribosylamino)uracil. 2,5-Diamino-6-(5-phospho-D-ribosylamino)pyrimidin-4(3H)-one + H2O <=> 5-Amino-6-(5'-phosphoribosylamino)uracil + Ammonia (R03459, EC 3.5.4.26). Catalysed by diaminohydroxyphosphoribosylaminopyrimidine deaminase / 5-amino-6-(5-phosphoribosylamino)uracil reductase: ribD (LGQ02_08150).
3. 5-Amino-6-(5'-phosphoribosylamino)uracil <=> 5-Amino-6-(5'-phospho-D-ribitylamino)uracil. 5-Amino-6-(5'-phospho-D-ribitylamino)uracil + NADP+ <=> 5-Amino-6-(5'-phosphoribosylamino)uracil + NADPH + H+ (R03458, EC 1.1.1.193). Catalysed by diaminohydroxyphosphoribosylaminopyrimidine deaminase / 5-amino-6-(5-phosphoribosylamino)uracil reductase: ribD.
4. 5-Amino-6-(5'-phospho-D-ribitylamino)uracil <=> 5-Amino-6-(1-D-ribitylamino)uracil. 5-Amino-6-(5'-phospho-D-ribitylamino)uracil + H2O <=> 5-Amino-6-(1-D-ribitylamino)uracil + Orthophosphate (R07280, EC 3.1.3.104). Catalysed by 5-amino-6-(5-phospho-D-ribitylamino)uracil phosphatase: LGQ02_14210.
5. New starting compound: D-Ribulose 5-phosphate <=> L-3,4-Dihydroxybutan-2-one 4-phosphate. D-Ribulose 5-phosphate <=> L-3,4-Dihydroxybutan-2-one 4-phosphate + Formate (R07281, EC 4.1.99.12). Catalysed by 3,4-dihydroxy 2-butanone 4-phosphate synthase / GTP cyclohydrolase II: LGQ02_08160.
6. 5-Amino-6-(1-D-ribitylamino)uracil + L-3,4-Dihydroxybutan-2-one 4-phosphate <=> 6,7-Dimethyl-8-(D-ribityl)lumazine. 5-Amino-6-(1-D-ribitylamino)uracil + L-3,4-Dihydroxybutan-2-one 4-phosphate <=> 6,7-Dimethyl-8-(D-ribityl)lumazine + 2 H2O + Orthophosphate (R04457, EC 2.5.1.78). Catalysed by 6,7-dimethyl-8-ribityllumazine synthase: ribE (LGQ02_08165).
7. 6,7-Dimethyl-8-(D-ribityl)lumazine <=> Riboflavin. 2 6,7-Dimethyl-8-(D-ribityl)lumazine <=> Riboflavin + 5-Amino-6-(1-D-ribitylamino)uracil (R00066, EC 2.5.1.9). Catalysed by riboflavin synthase: ribE (LGQ02_08155).
8. Riboflavin <=> FMN. ATP + Riboflavin <=> ADP + FMN (R00549, EC 2.7.1.26). Catalysed by riboflavin kinase / FMN adenylyltransferase: LGQ02_12475, LGQ02_18470.
9. FMN <=> FAD. ATP + FMN <=> Diphosphate + FAD (R00161, EC 2.7.7.2). Catalysed by riboflavin kinase / FMN adenylyltransferase: LGQ02_12475, LGQ02_18470.

Reaction sequence 4
1. D-Glyceraldehyde 3-phosphate + Pyruvate <=> 1-Deoxy-D-xylulose 5-phosphate. Pyruvate + D-Glyceraldehyde 3-phosphate <=> 1-Deoxy-D-xylulose 5-phosphate + CO2 (R05636, EC 2.2.1.7). Catalysed by 1-deoxy-D-xylulose-5-phosphate synthase: dxs (LGQ02_07635).
2. 1-Deoxy-D-xylulose 5-phosphate <=> 2-C-Methyl-D-erythritol 4-phosphate. 2-C-Methyl-D-erythritol 4-phosphate + NADP+ <=> 1-Deoxy-D-xylulose 5-phosphate + NADPH + H+ (R05688, EC 1.1.1.267). Catalysed by 1-deoxy-D-xylulose-5-phosphate reductoisomerase: LGQ02_12535.
3. 2-C-Methyl-D-erythritol 4-phosphate <=> 4-(Cytidine 5'-diphospho)-2-C-methyl-D-erythritol. 2-C-Methyl-D-erythritol 4-phosphate + CTP <=> 4-(Cytidine 5'-diphospho)-2-C-methyl-D-erythritol + Diphosphate (R05633, EC 2.7.7.60). Catalysed by 2-C-methyl-D-erythritol 4-phosphate cytidylyltransferase: ispD (LGQ02_00620).
4. 4-(Cytidine 5'-diphospho)-2-C-methyl-D-erythritol <=> 2-Phospho-4-(cytidine 5'-diphospho)-2-C-methyl-D-erythritol. 4-(Cytidine 5'-diphospho)-2-C-methyl-D-erythritol + ATP <=> 2-Phospho-4-(cytidine 5'-diphospho)-2-C-methyl-D-erythritol + ADP (R05634, EC 2.7.1.148). Catalysed by 4-diphosphocytidyl-2-C-methyl-D-erythritol kinase: ispE (LGQ02_00310).
5. 2-Phospho-4-(cytidine 5'-diphospho)-2-C-methyl-D-erythritol <=> 2-C-Methyl-D-erythritol 2,4-cyclodiphosphate. 2-Phospho-4-(cytidine 5'-diphospho)-2-C-methyl-D-erythritol <=> 2-C-Methyl-D-erythritol 2,4-cyclodiphosphate + CMP (R05637, EC 4.6.1.12). Catalysed by 2-C-methyl-D-erythritol 2,4-cyclodiphosphate synthase: ispF (LGQ02_00625).
6. 2-C-Methyl-D-erythritol 2,4-cyclodiphosphate <=> 1-Hydroxy-2-methyl-2-butenyl 4-diphosphate. 2-C-Methyl-D-erythritol 2,4-cyclodiphosphate + 2 Reduced ferredoxin <=> 1-Hydroxy-2-methyl-2-butenyl 4-diphosphate + H2O + 2 Oxidized ferredoxin (R08689, EC 1.17.7.1). Catalysed by (E)-4-hydroxy-3-methylbut-2-enyl-diphosphate synthase: ispG (LGQ02_07175). Alternatively: 1-Hydroxy-2-methyl-2-butenyl 4-diphosphate + H2O + Oxidized flavodoxin <=> 2-C-Methyl-D-erythritol 2,4-cyclodiphosphate + Reduced flavodoxin (R10859, EC 1.17.7.3). Catalysed by (E)-4-hydroxy-3-methylbut-2-enyl-diphosphate synthase: ispG.
7. 1-Hydroxy-2-methyl-2-butenyl 4-diphosphate <=> Isopentenyl diphosphate. 1-Hydroxy-2-methyl-2-butenyl 4-diphosphate + 2 Reduced ferredoxin + 2 H+ <=> Isopentenyl diphosphate + 2 Oxidized ferredoxin + H2O (R05884, EC 1.17.7.4). Catalysed by 4-hydroxy-3-methylbut-2-en-1-yl diphosphate reductase: LGQ02_07090.
8. Isopentenyl diphosphate <=> Dimethylallyl diphosphate (R01123, EC 5.3.3.2). Catalysed by isopentenyl-diphosphate Delta-isomerase: fni (LGQ02_08430).

Reaction sequence 5
1. Phosphoenolpyruvate + D-Erythrose 4-phosphate <=> 2-Dehydro-3-deoxy-D-arabino-heptonate 7-phosphate. Phosphoenolpyruvate + D-Erythrose 4-phosphate + H2O <=> 2-Dehydro-3-deoxy-D-arabino-heptonate 7-phosphate + Orthophosphate (R01826, EC 2.5.1.54). Catalysed by 3-deoxy-7-phosphoheptulonate synthase / chorismate mutase: LGQ02_15885.
2. 2-Dehydro-3-deoxy-D-arabino-heptonate 7-phosphate <=> 3-Dehydroquinate. 2-Dehydro-3-deoxy-D-arabino-heptonate 7-phosphate <=> 3-Dehydroquinate + Orthophosphate (R03083, EC 4.2.3.4). Catalysed by 3-dehydroquinate synthase: aroB (LGQ02_08555).
3. 3-Dehydroquinate <=> 3-Dehydroshikimate. 3-Dehydroquinate <=> 3-Dehydroshikimate + H2O (R03084, EC 4.2.1.10). Catalysed by 3-dehydroquinate dehydratase II: aroQ (LGQ02_07530).
4. 3-Dehydroshikimate <=> Shikimate. Shikimate + NADP+ <=> 3-Dehydroshikimate + NADPH + H+ (R02413, EC 1.1.1.25). Catalysed by shikimate dehydrogenase: aroE (LGQ02_06765).
5. Shikimate <=> Shikimate 3-phosphate. ATP + Shikimate <=> ADP + Shikimate 3-phosphate (R02412, EC 2.7.1.71). Catalysed by shikimate kinase: LGQ02_07435.
6. Shikimate 3-phosphate <=> 5-O-(1-Carboxyvinyl)-3-phosphoshikimate. Phosphoenolpyruvate + Shikimate 3-phosphate <=> Orthophosphate + 5-O-(1-Carboxyvinyl)-3-phosphoshikimate (R03460, EC 2.5.1.19). Catalysed by 3-phosphoshikimate 1-carboxyvinyltransferase: aroA (LGQ02_08600).
7. 5-O-(1-Carboxyvinyl)-3-phosphoshikimate <=> Chorismate. 5-O-(1-Carboxyvinyl)-3-phosphoshikimate <=> Chorismate + Orthophosphate (R01714, EC 4.2.3.5). Catalysed by chorismate synthase: aroC (LGQ02_08550).

Reaction sequence 6
1. Acetyl-CoA + Oxaloacetate <=> Citrate. Citrate + CoA <=> Acetyl-CoA + H2O + Oxaloacetate (R00351, EC 2.3.3.5). Catalysed by 2-methylcitrate synthase: citZ (LGQ02_15590).
2. Citrate <=> cis-Aconitate. Citrate <=> cis-Aconitate + H2O (R01325, EC 4.2.1.3). Catalysed by aconitate hydratase A / 2-methylisocitrate dehydratase: acnA (LGQ02_12025).
3. cis-Aconitate <=> Isocitrate. Isocitrate <=> cis-Aconitate + H2O (R01900, EC 4.2.1.3). Catalysed by aconitate hydratase A / 2-methylisocitrate dehydratase: acnA.
4. Isocitrate <=> Glyoxylate. Isocitrate <=> Succinate + Glyoxylate (R00479, EC 4.1.3.1). Catalysed by isocitrate/methylisocitrate lyase: aceA (LGQ02_20650).
5. Acetyl-CoA + Glyoxylate <=> (S)-Malate. (S)-Malate + CoA <=> Acetyl-CoA + H2O + Glyoxylate (R00472, EC 2.3.3.9). Catalysed by malate synthase: LGQ02_20660.
6. (S)-Malate <=> Oxaloacetate. (S)-Malate + NAD+ <=> Oxaloacetate + NADH + H+ (R00342, EC 1.1.1.37). Catalysed by malate dehydrogenase: mdh (LGQ02_15580).

Reaction sequence 7
1. L-Aspartate <=> 4-Phospho-L-aspartate. ATP + L-Aspartate <=> ADP + 4-Phospho-L-aspartate (R00480, EC 2.7.2.4). Catalysed by aspartate kinase: dapG (LGQ02_12430), LGQ02_15235.
2. 4-Phospho-L-aspartate <=> L-Aspartate 4-semialdehyde. L-Aspartate 4-semialdehyde + Orthophosphate + NADP+ <=> 4-Phospho-L-aspartate + NADPH + H+ (R02291, EC 1.2.1.11). Catalysed by aspartate-semialdehyde dehydrogenase: asd (LGQ02_12435).
3. L-Aspartate 4-semialdehyde <=> L-Homoserine. L-Homoserine + NAD+ <=> L-Aspartate 4-semialdehyde + NADH + H+ (R01773, EC 1.1.1.3). Catalysed by homoserine dehydrogenase: LGQ02_07915, LGQ02_10990, LGQ02_16255. Alternatively: L-Homoserine + NADP+ <=> L-Aspartate 4-semialdehyde + NADPH + H+ (R01775, EC 1.1.1.3). Catalysed by homoserine dehydrogenase: LGQ02_07915, LGQ02_10990, LGQ02_16255.
4. L-Homoserine <=> O-Phospho-L-homoserine. ATP + L-Homoserine <=> ADP + O-Phospho-L-homoserine (R01771, EC 2.7.1.39). Catalysed by homoserine kinase: thrB (LGQ02_07925).
5. O-Phospho-L-homoserine <=> L-Threonine. O-Phospho-L-homoserine + H2O <=> L-Threonine + Orthophosphate (R01466, EC 4.2.3.1). Catalysed by threonine synthase: thrC (LGQ02_07920).

Reaction sequence 8
1. L-Valine <=> 3-Methyl-2-oxobutanoic acid. Reaction R01214 (ilvE), as in step 5 of reaction sequence 1.
2. 3-Methyl-2-oxobutanoic acid <=> 2-Dehydropantoate. 5,10-Methylenetetrahydrofolate + 3-Methyl-2-oxobutanoic acid + H2O <=> Tetrahydrofolate + 2-Dehydropantoate (R01226, EC 2.1.2.11). Catalysed by 3-methyl-2-oxobutanoate hydroxymethyltransferase: panB (LGQ02_08700).
3. 2-Dehydropantoate <=> (R)-Pantoate. (R)-Pantoate + NADP+ <=> 2-Dehydropantoate + NADPH + H+ (R02472, EC 1.1.1.169). Catalysed by 2-dehydropantoate 2-reductase: LGQ02_05555, LGQ02_13325.
4. New starting compound: L-Aspartate <=> beta-Alanine. L-Aspartate <=> beta-Alanine + CO2 (R00489, EC 4.1.1.11). Catalysed by aspartate 1-decarboxylase: panD (LGQ02_08710).
5. (R)-Pantoate + beta-Alanine <=> Pantothenate. ATP + (R)-Pantoate + beta-Alanine <=> AMP + Diphosphate + Pantothenate (R02473, EC 6.3.2.1). Catalysed by pantoate--beta-alanine ligase: panC (LGQ02_08705).

Reaction sequence 9
1. 3-Methyl-2-oxobutanoic acid + Acetyl-CoA <=> alpha-Isopropylmalate. alpha-Isopropylmalate + CoA <=> Acetyl-CoA + 3-Methyl-2-oxobutanoic acid + H2O (R01213, EC 2.3.3.13). Catalysed by 2-isopropylmalate synthase: LGQ02_20845.
2. alpha-Isopropylmalate <=> (2R,3S)-3-Isopropylmalate. alpha-Isopropylmalate <=> 2-Isopropylmaleate + H2O (R03968, EC 4.2.1.33). Catalysed by 3-isopropylmalate/(R)-2-methylmalate dehydratase large subunit: leuC (LGQ02_20835); 3-isopropylmalate/(R)-2-methylmalate dehydratase small subunit: leuD (LGQ02_20830). Then: (2R,3S)-3-Isopropylmalate <=> 2-Isopropylmaleate + H2O (R04001, EC 4.2.1.33). Catalysed by 3-isopropylmalate/(R)-2-methylmalate dehydratase large subunit: leuC; 3-isopropylmalate/(R)-2-methylmalate dehydratase small subunit: leuD.
3. (2R,3S)-3-Isopropylmalate => 4-Methyl-2-oxopentanoate. (2R,3S)-3-Isopropylmalate + NAD+ <=> (2S)-2-Isopropyl-3-oxosuccinate + NADH + H+ (R04426, EC 1.1.1.85). Catalysed by 3-isopropylmalate dehydrogenase: leuB (LGQ02_20840). Then: 4-Methyl-2-oxopentanoate + CO2 <=> (2S)-2-Isopropyl-3-oxosuccinate (R01652). Non-enzymatic.

Reaction sequence 10
1. Dimethylallyl diphosphate + Isopentenyl diphosphate <=> Geranyl diphosphate. Dimethylallyl diphosphate + Isopentenyl diphosphate <=> Diphosphate + Geranyl diphosphate (R01658, EC 2.5.1.1). Catalysed by geranylgeranyl diphosphate synthase, type II: LGQ02_07625.
2. Geranyl diphosphate + Isopentenyl diphosphate <=> trans,trans-Farnesyl diphosphate. Geranyl diphosphate + Isopentenyl diphosphate <=> Diphosphate + trans,trans-Farnesyl diphosphate (R02003, EC 2.5.1.10). Catalysed by geranylgeranyl diphosphate synthase, type II: LGQ02_07625.
3. trans,trans-Farnesyl diphosphate + Isopentenyl diphosphate <=> Geranylgeranyl diphosphate. trans,trans-Farnesyl diphosphate + Isopentenyl diphosphate <=> Diphosphate + Geranylgeranyl diphosphate (R02061, EC 2.5.1.29). Catalysed by geranylgeranyl diphosphate synthase, type II: LGQ02_07625.

Reaction sequence 11
1. L-Serine <=> O-Acetyl-L-serine. L-Serine + Acetyl-CoA <=> O-Acetyl-L-serine + CoA (R00586, EC 2.3.1.30). Catalysed by serine O-acetyltransferase: cysE (LGQ02_00635).
2. O-Acetyl-L-serine + Hydrogen sulfide <=> L-Cysteine. O-Acetyl-L-serine + Hydrogen sulfide <=> L-Cysteine + Acetate (R00897, EC 2.5.1.47). Catalysed by cysteine synthase: cysK (LGQ02_06970), cysK (LGQ02_16015).

Reaction sequence 12 (genes listed for only part of it)
1. L-Glutamate <=> L-Glutamyl-tRNA(Glu). Reaction R05578.
2. L-Glutamyl-tRNA(Glu) <=> (S)-4-Amino-5-oxopentanoate. L-Glutamyl-tRNA(Glu) + NADPH + H+ <=> (S)-4-Amino-5-oxopentanoate + tRNA(Glu) + NADP+ (R04109, EC 1.2.1.70). Catalysed by glutamyl-tRNA reductase: hemA (LGQ02_14920).
3. (S)-4-Amino-5-oxopentanoate <=> 5-Aminolevulinate. 5-Aminolevulinate <=> (S)-4-Amino-5-oxopentanoate (R02272, EC 5.4.3.8). Catalysed by glutamate-1-semialdehyde 2,1-aminomutase: LGQ02_04860, LGQ02_14345, hemL (LGQ02_14895).
4. 5-Aminolevulinate <=> Porphobilinogen. 2 5-Aminolevulinate <=> Porphobilinogen + 2 H2O (R00036, EC 4.2.1.24). Catalysed by porphobilinogen synthase: hemB (LGQ02_14900).
5. Porphobilinogen <=> Hydroxymethylbilane. 4 Porphobilinogen + H2O <=> Hydroxymethylbilane + 4 Ammonia (R00084, EC 2.5.1.61). Catalysed by hydroxymethylbilane synthase: hemC (LGQ02_14910).
6. Hydroxymethylbilane <=> Uroporphyrinogen III. Hydroxymethylbilane <=> Uroporphyrinogen III + H2O (R03165, EC 4.2.1.75). Catalysed by uroporphyrinogen-III synthase: LGQ02_14905.
7. Uroporphyrinogen III <=> Coproporphyrinogen III. Uroporphyrinogen III <=> Coproporphyrinogen III + 4 CO2 (R03197, EC 4.1.1.37). Catalysed by uroporphyrinogen decarboxylase: hemE (LGQ02_06115).
8. Coproporphyrinogen III <=> Protoporphyrinogen IX. Reaction R03220 or R06895.
9. Protoporphyrinogen IX <=> Protoporphyrin. Protoporphyrinogen IX + 3 Oxygen <=> Protoporphyrin + 3 Hydrogen peroxide (R03222, EC 1.3.3.4). Catalysed by protoporphyrinogen/coproporphyrinogen III oxidase: hemY (LGQ02_06125).
10. Protoporphyrin <=> Heme. Protoporphyrin + Fe2+ <=> Heme + 2 H+ (R00310, EC 4.98.1.1). Catalysed by protoporphyrin/coproporphyrin ferrochelatase: hemH (LGQ02_06120).

Reaction sequence 13 (genes listed for only part of it)
1. L-Aspartate <=> 4-Phospho-L-aspartate. Reaction R00480 (dapG, LGQ02_15235), as in step 1 of reaction sequence 7.
2. 4-Phospho-L-aspartate <=> L-Aspartate 4-semialdehyde. Reaction R02291 (asd), as in step 2 of reaction sequence 7.
3. L-Aspartate 4-semialdehyde <=> (2S,4S)-4-Hydroxy-2,3,4,5-tetrahydrodipicolinate. L-Aspartate 4-semialdehyde + Pyruvate <=> (2S,4S)-4-Hydroxy-2,3,4,5-tetrahydrodipicolinate + H2O (R10147, EC 4.3.3.7). Catalysed by 4-hydroxy-tetrahydrodipicolinate synthase: dapA (LGQ02_12425).
4. (2S,4S)-4-Hydroxy-2,3,4,5-tetrahydrodipicolinate <=> 2,3,4,5-Tetrahydrodipicolinate. 2,3,4,5-Tetrahydrodipicolinate + NAD+ + H2O <=> (2S,4S)-4-Hydroxy-2,3,4,5-tetrahydrodipicolinate + NADH + H+ (R04198, EC 1.17.1.8). Catalysed by 4-hydroxy-tetrahydrodipicolinate reductase: dapB (LGQ02_08670). Alternatively: 2,3,4,5-Tetrahydrodipicolinate + NADP+ + H2O <=> (2S,4S)-4-Hydroxy-2,3,4,5-tetrahydrodipicolinate + NADPH + H+ (R04199, EC 1.17.1.8). Catalysed by 4-hydroxy-tetrahydrodipicolinate reductase: dapB.
5. 2,3,4,5-Tetrahydrodipicolinate <=> LL-2,6-Diaminoheptanedioate. Reaction R07613.
6. LL-2,6-Diaminoheptanedioate <=> meso-2,6-Diaminoheptanedioate (R02735, EC 5.1.1.7). Catalysed by diaminopimelate epimerase: dapF (LGQ02_17215).
7. meso-2,6-Diaminoheptanedioate <=> L-Lysine. meso-2,6-Diaminoheptanedioate <=> L-Lysine + CO2 (R00451, EC 4.1.1.20). Catalysed by diaminopimelate decarboxylase: lysA (LGQ02_08140).

Reaction sequence 14 (genes listed for only part of it)
1. Ammonia <=> L-Glutamine. ATP + L-Glutamate + Ammonia <=> ADP + Orthophosphate + L-Glutamine (R00253, EC 6.3.1.2). Catalysed by glutamine synthetase: glnA (LGQ02_12245).
2. L-Glutamine <=> Carbamoyl phosphate. 2 ATP + L-Glutamine + HCO3- + H2O <=> 2 ADP + Orthophosphate + L-Glutamate + Carbamoyl phosphate (R00575, EC 6.3.5.5). Catalysed by carbamoyl-phosphate synthase large subunit: carB (LGQ02_13130), LGQ02_19570, LGQ02_20745; carbamoyl-phosphate synthase small subunit: LGQ02_13135, LGQ02_20750.
3. Carbamoyl phosphate <=> L-Citrulline. Carbamoyl phosphate + L-Ornithine <=> Orthophosphate + L-Citrulline (R01398, EC 2.1.3.3). Catalysed by ornithine carbamoyltransferase: argF (LGQ02_20740).
4. L-Citrulline <=> N-(L-Arginino)succinate. ATP + L-Citrulline + L-Aspartate <=> AMP + Diphosphate + N-(L-Arginino)succinate (R01954, EC 6.3.4.5). Catalysed by argininosuccinate synthase: LGQ02_20735.
5. N-(L-Arginino)succinate <=> L-Arginine. N-(L-Arginino)succinate <=> Fumarate + L-Arginine (R01086, EC 4.3.2.1). Catalysed by argininosuccinate lyase: argH (LGQ02_20730).
6. L-Arginine <=> CO2 + Ammonia. Reaction R13308.

Reaction sequence 15
1. Chorismate <=> Prephenate (R01715, EC 5.4.99.5). Catalysed by chorismate mutase: aroH (LGQ02_08560); chorismate mutase: LGQ02_06155; 3-deoxy-7-phosphoheptulonate synthase / chorismate mutase: LGQ02_15885.
2. Prephenate <=> Phenylpyruvate. Prephenate <=> Phenylpyruvate + H2O + CO2 (R01373, EC 4.2.1.51). Catalysed by prephenate dehydratase: pheA (LGQ02_06160).
3. Phenylpyruvate <=> L-Phenylalanine. L-Phenylalanine + 2-Oxoglutarate <=> Phenylpyruvate + L-Glutamate (R00694, EC 2.6.1.1, 2.6.1.9). Catalysed by aspartate aminotransferase: LGQ02_08750; histidinol-phosphate aminotransferase: hisC.

Reaction sequence 16 (genes listed for only part of it)
1. D-Glucose 1-phosphate <=> ADP-glucose. ATP + D-Glucose 1-phosphate <=> Diphosphate + ADP-glucose (R00948, EC 2.7.7.27). Catalysed by glucose-1-phosphate adenylyltransferase: LGQ02_16555, glgD (LGQ02_16560).
2. ADP-glucose <=> Amylose. ADP-glucose + Amylose <=> ADP + Amylose (R02421, EC 2.4.1.21). Catalysed by starch synthase: glgA (LGQ02_16565).
3. Amylose <=> Starch (R02110, EC 2.4.1.18). Catalysed by 1,4-alpha-glucan branching enzyme: glgB (LGQ02_16550).
4. Starch <=> Maltodextrin. Reaction R11261.
5. Maltodextrin <=> 1-alpha-D-[(1->4)-alpha-D-Glucosyl](n-1)-alpha-D-glucopyranoside. Reaction R01824.
6. 1-alpha-D-[(1->4)-alpha-D-Glucosyl](n-1)-alpha-D-glucopyranoside <=> alpha,alpha-Trehalose. Reaction R11256.

Further reactions
  trans,trans-Farnesyl diphosphate <=> Presqualene diphosphate. 2 trans,trans-Farnesyl diphosphate <=> Diphosphate + Presqualene diphosphate (R00702, EC 2.5.1.21). Catalysed by farnesyl-diphosphate farnesyltransferase: LGQ02_01945.
  Presqualene diphosphate <=> Squalene. Presqualene diphosphate + NADPH + H+ <=> Diphosphate + Squalene + NADP+ (R02872, EC 2.5.1.21). Catalysed by farnesyl-diphosphate farnesyltransferase: LGQ02_01945.
  3-Oxo-OPC8-CoA <=> OPC6-CoA. OPC6-CoA + Acetyl-CoA <=> CoA + 3-Oxo-OPC8-CoA (R07891, EC 2.3.1.16). Catalysed by acetyl-CoA acyltransferase: LGQ02_17445, LGQ02_20440.
  3-Oxo-OPC6-CoA <=> OPC4-CoA. OPC4-CoA + Acetyl-CoA <=> CoA + 3-Oxo-OPC6-CoA (R07895, EC 2.3.1.16). Catalysed by acetyl-CoA acyltransferase: LGQ02_17445, LGQ02_20440.
  3-Oxo-OPC4-CoA <=> (+)-7-Isojasmonic acid CoA. (+)-7-Isojasmonic acid CoA + Acetyl-CoA <=> CoA + 3-Oxo-OPC4-CoA (R07899, EC 2.3.1.16). Catalysed by acetyl-CoA acyltransferase: LGQ02_17445, LGQ02_20440.
  15-cis-Phytoene <=> all-trans-Phytofluene. 15-cis-Phytoene + Acceptor <=> all-trans-Phytofluene + Reduced acceptor (R09692, EC 1.3.99.28, 1.3.99.29, 1.3.99.31). Catalysed by phytoene desaturase: crtI (LGQ02_07965).
  all-trans-Phytofluene <=> all-trans-zeta-Carotene. all-trans-Phytofluene + Acceptor <=> all-trans-zeta-Carotene + Reduced acceptor (R04787, EC 1.3.99.28, 1.3.99.29, 1.3.99.31). Catalysed by phytoene desaturase: crtI.
  all-trans-zeta-Carotene <=> all-trans-Neurosporene. all-trans-zeta-Carotene + Reduced acceptor + Oxygen <=> all-trans-Neurosporene + 2 H2O + Acceptor (R04798, EC 1.3.99.26, 1.3.99.28, 1.3.99.31). Catalysed by phytoene desaturase: crtI.
  all-trans-Neurosporene <=> Lycopene. all-trans-Neurosporene + Reduced acceptor + Oxygen <=> Lycopene + Acceptor + 2 H2O (R04800, EC 1.3.99.26, 1.3.99.31). Catalysed by phytoene desaturase: crtI.
  Acetyl-CoA <=> Acetoacetyl-CoA. 2 Acetyl-CoA <=> CoA + Acetoacetyl-CoA (R00238, EC 2.3.1.16, 2.3.1.9). Catalysed by acetyl-CoA C-acetyltransferase: LGQ02_20145; acetyl-CoA acyltransferase: LGQ02_17445, LGQ02_20440.
  trans-Anhydromevalonate 5-phosphate <=> Isopentenyl phosphate. trans-Anhydromevalonate 5-phosphate <=> Isopentenyl phosphate + CO2 (R12895, EC 4.1.1.126). Catalysed by flavin prenyltransferase: LGQ02_08525.
  (1R,6R)-6-Hydroxy-2-succinylcyclohexa-2,4-diene-1-carboxylate <=> 2-Succinylbenzoate. 2-Succinylbenzoate + H2O <=> (1R,6R)-6-Hydroxy-2-succinylcyclohexa-2,4-diene-1-carboxylate (R04031, EC 4.2.1.113). Catalysed by o-succinylbenzoate synthase: menC (LGQ02_19420).
  Glycolate + Oxygen <=> Glyoxylate + Hydrogen peroxide (R00475, EC 1.1.3.15). Catalysed by glycolate dehydrogenase FAD-linked subunit: glcD (LGQ02_06665); glycolate dehydrogenase iron-sulfur subunit: LGQ02_06670.
  Glycine <=> L-Serine. 5,10-Methylenetetrahydrofolate + Glycine + H2O <=> Tetrahydrofolate + L-Serine (R00945, EC 2.1.2.1). Catalysed by glycine hydroxymethyltransferase: LGQ02_19985.
  Hydroxypyruvate <=> D-Glycerate. D-Glycerate + NAD+ <=> Hydroxypyruvate + NADH + H+ (R01388, EC 1.1.1.26). Catalysed by glyoxylate reductase: LGQ02_17245.
  Glycine <=> Ammonia. Glycine + Tetrahydrofolate + NAD+ <=> 5,10-Methylenetetrahydrofolate + Ammonia + CO2 + NADH + H+ (R01221, EC 1.4.1.27). Catalysed by glycine cleavage system P protein (glycine dehydrogenase) subunit 1: gcvPA (LGQ02_07460); glycine cleavage system P protein (glycine dehydrogenase) subunit 2: gcvPB (LGQ02_07465); dihydrolipoyl dehydrogenase: lpdA (LGQ02_06835), lpdA (LGQ02_07705), lpdA (LGQ02_13585); glycine cleavage system T protein (aminomethyltransferase): gcvT (LGQ02_07455); glycine cleavage system H protein: gcvH (LGQ02_17425).
  Demethylmenaquinol <=> Menaquinol. Demethylmenaquinol + S-Adenosyl-L-methionine <=> Menaquinol + S-Adenosyl-L-homocysteine (R09736, EC 2.1.1.163). Catalysed by demethylmenaquinone methyltransferase / 2-methoxy-6-polyprenyl-1,4-benzoquinol methylase: LGQ02_08515.
  4-Hydroxybenzoate + all-trans-Polyprenyl diphosphate <=> 4-Hydroxy-3-polyprenylbenzoate. all-trans-Polyprenyl diphosphate + 4-Hydroxybenzoate <=> 4-Hydroxy-3-polyprenylbenzoate + Diphosphate (R05000, EC 2.5.1.39). Catalysed by 4-hydroxybenzoate polyprenyltransferase: ubiA (LGQ02_08520).
  4-Hydroxy-3-polyprenylbenzoate <=> 2-Polyprenylphenol. 2-Polyprenylphenol + CO2 <=> 4-Hydroxy-3-polyprenylbenzoate (R04985, EC 4.1.1.98). Catalysed by 4-hydroxy-3-polyprenylbenzoate decarboxylase: LGQ02_03935; flavin prenyltransferase: LGQ02_08525.
  2-Methoxy-6-all-trans-polyprenyl-1,4-benzoquinol <=> 5-Methoxy-2-methyl-3-(all-trans-polyprenyl)benzene-1,4-diol. S-Adenosyl-L-methionine + 2-Methoxy-6-all-trans-polyprenyl-1,4-benzoquinol <=> S-Adenosyl-L-homocysteine + 5-Methoxy-2-methyl-3-(all-trans-polyprenyl)benzene-1,4-diol (R09737, EC 2.1.1.201). Catalysed by demethylmenaquinone methyltransferase / 2-methoxy-6-polyprenyl-1,4-benzoquinol methylase: LGQ02_08515.
  D-Fructose 6-phosphate <=> D-Mannose 6-phosphate. D-Mannose 6-phosphate <=> D-Fructose 6-phosphate (R00772, EC 5.3.1.8). Catalysed by mannose-6-phosphate isomerase: manA (LGQ02_17950).
  Anthraniloyl-CoA <=> 2-Methylquinolin-4-ol. Anthraniloyl-CoA + 2 Malonyl-CoA <=> 2-Methylquinolin-4-ol + 3 CO2 + 3 CoA (R12049, EC 2.3.1.-). Catalysed by acyl carrier protein: acpP (LGQ02_12960).
  Indoleglycerol phosphate <=> Indole. Indoleglycerol phosphate <=> Indole + D-Glyceraldehyde 3-phosphate (R02340, EC 4.2.1.20). Catalysed by tryptophan synthase alpha chain: trpA (LGQ02_08585); tryptophan synthase beta chain: trpB (LGQ02_08580).
  L-Methionine <=> S-Adenosyl-L-methionine. Orthophosphate + Diphosphate + S-Adenosyl-L-methionine <=> ATP + L-Methionine + H2O (R00177, EC 2.5.1.6). Catalysed by S-adenosylmethionine synthetase: metK (LGQ02_16225).
  Chorismate <=> Anthranilate. Chorismate + Ammonia <=> Anthranilate + Pyruvate + H2O (R00985, EC 4.1.3.27). Catalysed by anthranilate synthase component I: LGQ02_08565.
  Chorismate <=> Anthranilate. Chorismate + L-Glutamine <=> Anthranilate + Pyruvate + L-Glutamate (R00986, EC 4.1.3.27). Catalysed by anthranilate synthase component I: LGQ02_08565.
  Anthranilate <=> N-(5-Phospho-D-ribosyl)anthranilate. N-(5-Phospho-D-ribosyl)anthranilate + Diphosphate <=> Anthranilate + 5-Phospho-alpha-D-ribose 1-diphosphate (R01073, EC 2.4.2.18). Catalysed by anthranilate phosphoribosyltransferase: trpD (LGQ02_08570).
  1-(2-Carboxyphenylamino)-1-deoxy-D-ribulose 5-phosphate <=> Indoleglycerol phosphate. 1-(2-Carboxyphenylamino)-1-deoxy-D-ribulose 5-phosphate <=> Indoleglycerol phosphate + CO2 + H2O (R03508, EC 4.1.1.48). Catalysed by indole-3-glycerol phosphate synthase: trpC (LGQ02_08575).
  Indoleglycerol phosphate <=> L-Tryptophan. L-Serine + Indoleglycerol phosphate <=> L-Tryptophan + D-Glyceraldehyde 3-phosphate + H2O (R02722, EC 4.2.1.20). Catalysed by tryptophan synthase alpha chain: trpA; tryptophan synthase beta chain: trpB.
  Fe-coproporphyrin III <=> Heme. Fe-coproporphyrin III + 2 S-Adenosyl-L-methionine <=> Heme + 2 CO2 + 2 5'-Deoxyadenosine + 2 L-Methionine (R12002, EC 1.3.98.6). Catalysed by AdoMet-dependent heme synthase: LGQ02_10850, LGQ02_11765.
  Fe-coproporphyrin III <=> Heme. Fe-coproporphyrin III + 2 Hydrogen peroxide <=> Heme + 2 CO2 + 4 H2O (R11522, EC 1.3.98.5). Catalysed by hydrogen peroxide-dependent heme synthase: LGQ02_20260.
  L-Arogenate <=> L-Phenylalanine. L-Arogenate <=> L-Phenylalanine + H2O + CO2 (R00691, EC 4.2.1.51). Catalysed by prephenate dehydratase: pheA.
  Cadaverine => N-Hydroxycadaverine. Cadaverine + FADH2 + Oxygen <=> N-Hydroxycadaverine + FAD + H2O (R13598, EC 1.14.13.-). Catalysed by putrescine/cadaverine/1,3-diaminopropane N-hydroxylase: LGQ02_04465.
  trans,trans-Farnesyl diphosphate <=> di-trans,poly-cis-Undecaprenyl diphosphate. trans,trans-Farnesyl diphosphate + 8 Isopentenyl diphosphate <=> di-trans,poly-cis-Undecaprenyl diphosphate + 8 Diphosphate (R06447, EC 2.5.1.31). Catalysed by undecaprenyl diphosphate synthase: LGQ02_12545.
  trans,trans-Farnesyl diphosphate <=> all-trans-Heptaprenyl diphosphate. trans,trans-Farnesyl diphosphate + 4 Isopentenyl diphosphate <=> all-trans-Heptaprenyl diphosphate + 4 Diphosphate (R09247, EC 2.5.1.30). Catalysed by heptaprenyl diphosphate synthase component 1: LGQ02_08510; heptaprenyl diphosphate synthase component 2: hepT (LGQ02_08535).
  S-Farnesyl protein <=> Protein C-terminal S-farnesyl-L-cysteine. S-Farnesyl protein + H2O <=> Protein C-terminal S-farnesyl-L-cysteine + Peptide (R09845, EC 3.4.24.84). Catalysed by STE24 endopeptidase: LGQ02_19290.
  Acyl-carrier protein + Malonyl-CoA <=> Malonyl-[acyl-carrier protein]. Malonyl-CoA + Acyl-carrier protein <=> CoA + Malonyl-[acyl-carrier protein] (R01626, EC 2.3.1.39). Catalysed by [acyl-carrier-protein] S-malonyltransferase: fabD (LGQ02_12970).
  Acetyl-CoA <=> Malonyl-CoA. ATP + Acetyl-CoA + HCO3- <=> ADP + Orthophosphate + Malonyl-CoA (R00742, EC 6.4.1.2). Catalysed by acetyl-CoA carboxylase, biotin carboxylase subunit: LGQ02_05830, accC (LGQ02_07595); acetyl-CoA carboxylase carboxyl transferase subunit alpha: accA (LGQ02_15620); acetyl-CoA carboxylase carboxyl transferase subunit beta: accD (LGQ02_15625); acetyl-CoA carboxylase biotin carboxyl carrier protein: accB (LGQ02_07590).
  Acetaldehyde <=> Acetate. Acetaldehyde + NAD+ + H2O <=> Acetate + NADH + H+ (R00710, EC 1.2.1.3). Catalysed by aldehyde dehydrogenase (NAD+): LGQ02_04435.
  Acetate <=> Acetyl-CoA. ATP + Acetate + CoA <=> AMP + Diphosphate + Acetyl-CoA (R00235, EC 6.2.1.1). Catalysed by acetyl-CoA synthetase: acsA (LGQ02_09170), acsA (LGQ02_16260), acsA (LGQ02_16785).
  Propanoyl-CoA + Acetyl-CoA <=> 2-Methylacetoacetyl-CoA. Propanoyl-CoA + Acetyl-CoA <=> CoA + 2-Methylacetoacetyl-CoA (R00927, EC 2.3.1.16). Catalysed by acetyl-CoA acyltransferase: LGQ02_17445, LGQ02_20440.
  cis-beta-D-Glucosyl-2-hydroxycinnamate <=> cis-2-Hydroxycinnamate. cis-beta-D-Glucosyl-2-hydroxycinnamate + H2O <=> cis-2-Hydroxycinnamate + D-Glucose (R04998, EC 3.2.1.21). Catalysed by beta-glucosidase: LGQ02_09935, LGQ02_18910; beta-glucosidase: LGQ02_03360.
  Malonyl-CoA <=> Dodecanoyl-[acyl-carrier protein]. Malonyl-CoA + Acetyl-CoA <=> Dodecanoyl-[acyl-carrier protein] (R11671). Catalysed by 3-oxoacyl-[acyl-carrier protein] reductase: LGQ02_04795, LGQ02_12390, fabG (LGQ02_12965), LGQ02_15695; enoyl-[acyl-carrier protein] reductase I: fabI (LGQ02_13895); [acyl-carrier-protein] S-malonyltransferase: fabD.
  L-Phenylalanine <=> Phenylpyruvate. L-Phenylalanine + H2O + NAD+ <=> Phenylpyruvate + Ammonia + NADH + H+ (R00688, EC 1.4.1.20). Catalysed by phenylalanine dehydrogenase: LGQ02_06840.
  L-Aspartate <=> Oxaloacetate. L-Aspartate + 2-Oxoglutarate <=> Oxaloacetate + L-Glutamate (R00355, EC 2.6.1.1). Catalysed by aspartate aminotransferase: LGQ02_08750.
  Oxaloacetate <=> Phosphoenolpyruvate. ATP + Oxaloacetate <=> ADP + Phosphoenolpyruvate + CO2 (R00341, EC 4.1.1.49). Catalysed by phosphoenolpyruvate carboxykinase (ATP): pckA (LGQ02_16230).
  Pyruvate <=> Phosphoenolpyruvate. ATP + Pyruvate <=> ADP + Phosphoenolpyruvate (R00200, EC 2.7.1.40). Catalysed by pyruvate kinase: pyk (LGQ02_15610).
  Pyruvate <=> Acetyl-CoA. Pyruvate + CoA + NAD+ <=> Acetyl-CoA + CO2 + NADH + H+ (R00209, EC 1.2.1.104). Catalysed by pyruvate dehydrogenase E1 component subunit alpha: pdhA (LGQ02_06820), pdhA (LGQ02_13600); pyruvate dehydrogenase E1 component subunit beta: LGQ02_13595; dihydrolipoyl dehydrogenase: lpdA; pyruvate dehydrogenase E2 component (dihydrolipoyllysine-residue acetyltransferase): LGQ02_06830, LGQ02_13590.

Name of this pathway: Biosynthesis of secondary metabolites - Bacillus shivajii
KEGG pathway bshi01110
Class: Pathway map
